Metabolic pathways - Acetobacter pasteurianus IFO 3283-12 (part 2 of 6)
KEGG pathway apg01100
Organism: Acetobacter pasteurianus IFO 3283-12 (Prokaryotes > Bacteria > Alphaproteobacteria > Acetobacter)
Genes are placed on KEGG's reference pathway by orthology. The organism may not use every step.
Only part of this genome's gene assignments is listed here.

[Pimeloyl-ACP biosynthesis, BioC-BioH pathway, malonyl-ACP => pimeloyl-ACP (module M00572, complete in this genome)]
(8) 3-Hydroxypimeloyl-[acp] methyl ester <=> Enoylpimeloyl-[acp] methyl ester. 3-Hydroxypimeloyl-[acp] methyl ester <=> Enoylpimeloyl-[acp] methyl ester + H2O (R10121, EC 4.2.1.59). Catalysed by 3-hydroxyacyl-[acyl-carrier-protein] dehydratase: fabZ.
(9) Enoylpimeloyl-[acp] methyl ester <=> Pimeloyl-[acyl-carrier protein] methyl ester. Enoylpimeloyl-[acp] methyl ester + NADPH + H+ <=> Pimeloyl-[acyl-carrier protein] methyl ester + NADP+ (R10122, EC 1.3.1.10). Catalysed by enoyl-[acyl-carrier protein] reductase I: APA12_11520.
(10) Pimeloyl-[acyl-carrier protein] methyl ester <=> Pimeloyl-[acyl-carrier protein]. Pimeloyl-[acyl-carrier protein] methyl ester + H2O <=> Pimeloyl-[acyl-carrier protein] + Methanol (R09725, EC 3.1.1.85). Catalysed by pimeloyl-[acyl-carrier protein] methyl ester esterase: APA12_10920.

[Deoxyribonucleotide biosynthesis, ADP/GDP/CDP/UDP => dATP/dGTP/dCTP/dUTP (module M00053, complete in this genome)]
(1) ADP <=> dADP. dADP + Thioredoxin disulfide + H2O <=> Thioredoxin + ADP (R02017, EC 1.17.4.1). Catalysed by ribonucleoside-diphosphate reductase alpha chain: APA12_02280, APA12_10600; ribonucleoside-diphosphate reductase beta chain: APA12_10610.
(2) dADP <=> dATP. ATP + dADP <=> ADP + dATP (R01137, EC 2.7.4.6). Catalysed by nucleoside-diphosphate kinase: APA12_19610.
(3) New starting compound: GDP <=> dGDP. dGDP + Thioredoxin disulfide + H2O <=> GDP + Thioredoxin (R02019, EC 1.17.4.1). Catalysed by ribonucleoside-diphosphate reductase alpha chain: APA12_02280, APA12_10600; ribonucleoside-diphosphate reductase beta chain: APA12_10610.
(4) dGDP <=> dGTP. ATP + dGDP <=> ADP + dGTP (R01857, EC 2.7.4.6). Catalysed by nucleoside-diphosphate kinase: APA12_19610.
(5) New starting compound: CDP <=> dCDP. dCDP + Thioredoxin disulfide + H2O <=> Thioredoxin + CDP (R02024, EC 1.17.4.1). Catalysed by ribonucleoside-diphosphate reductase alpha chain: APA12_02280, APA12_10600; ribonucleoside-diphosphate reductase beta chain: APA12_10610.
(6) dCDP <=> dCTP. ATP + dCDP <=> ADP + dCTP (R02326, EC 2.7.4.6). Catalysed by nucleoside-diphosphate kinase: APA12_19610.
(7) New starting compound: UDP <=> dUDP. dUDP + Thioredoxin disulfide + H2O <=> Thioredoxin + UDP (R02018, EC 1.17.4.1). Catalysed by ribonucleoside-diphosphate reductase alpha chain: APA12_02280, APA12_10600; ribonucleoside-diphosphate reductase beta chain: APA12_10610.
(8) dUDP <=> dUTP. ATP + dUDP <=> ADP + dUTP (R02331, EC 2.7.4.6). Catalysed by nucleoside-diphosphate kinase: APA12_19610.

[PreQ1 biosynthesis, GTP => 7-Aminomethyl-7-deazaguanine (module M00988, complete in this genome)]
(1) GTP <=> Formamidopyrimidine nucleoside triphosphate. GTP + H2O <=> Formamidopyrimidine nucleoside triphosphate (R00428, EC 3.5.4.16). Catalysed by GTP cyclohydrolase IA: APA12_18410.
(2) Formamidopyrimidine nucleoside triphosphate <=> 2,5-Diaminopyrimidine nucleoside triphosphate. Formamidopyrimidine nucleoside triphosphate + H2O <=> 2,5-Diaminopyrimidine nucleoside triphosphate + Formate (R05046, EC 3.5.4.16). Catalysed by GTP cyclohydrolase IA: APA12_18410.
(3) 2,5-Diaminopyrimidine nucleoside triphosphate <=> 2,5-Diamino-6-(5'-triphosphoryl-3',4'-trihydroxy-2'-oxopentyl)-amino-4-oxopyrimidine (R05048, EC 3.5.4.16). Catalysed by GTP cyclohydrolase IA: APA12_18410.
(4) 2,5-Diamino-6-(5'-triphosphoryl-3',4'-trihydroxy-2'-oxopentyl)-amino-4-oxopyrimidine <=> 7,8-Dihydroneopterin 3'-triphosphate. 7,8-Dihydroneopterin 3'-triphosphate + H2O <=> 2,5-Diamino-6-(5'-triphosphoryl-3',4'-trihydroxy-2'-oxopentyl)-amino-4-oxopyrimidine (R04639, EC 3.5.4.16). Catalysed by GTP cyclohydrolase IA: APA12_18410.
(5) 7,8-Dihydroneopterin 3'-triphosphate <=> 6-Carboxy-5,6,7,8-tetrahydropterin. 7,8-Dihydroneopterin 3'-triphosphate + H2O <=> 6-Carboxy-5,6,7,8-tetrahydropterin + Acetaldehyde + Triphosphate (R09959, EC 4.1.2.50). Catalysed by 6-pyruvoyltetrahydropterin/6-carboxytetrahydropterin synthase: APA12_11560.
(6) 6-Carboxy-5,6,7,8-tetrahydropterin <=> 7-Carboxy-7-carbaguanine. 6-Carboxy-5,6,7,8-tetrahydropterin <=> 7-Carboxy-7-carbaguanine + Ammonia (R10002, EC 4.3.99.3). Catalysed by 7-carboxy-7-deazaguanine synthase: APA12_11580.
(7) 7-Carboxy-7-carbaguanine <=> 7-Cyano-7-carbaguanine. 2 ATP + Ammonia + 7-Carboxy-7-carbaguanine <=> 2 AMP + 2 Diphosphate + 7-Cyano-7-carbaguanine (R09978, EC 6.3.4.20). Catalysed by 7-cyano-7-deazaguanine synthase: exsB_queC (APA12_11570).
(8) 7-Cyano-7-carbaguanine <=> 7-Aminomethyl-7-carbaguanine. 7-Aminomethyl-7-carbaguanine + 2 NADP+ <=> 7-Cyano-7-carbaguanine + 2 NADPH + 2 H+ (R07605, EC 1.7.1.13). Catalysed by 7-cyano-7-deazaguanine reductase: APA12_01220.

[Shikimate pathway, phosphoenolpyruvate + erythrose-4P => chorismate (module M00022, complete in this genome)]
(1) Phosphoenolpyruvate + D-Erythrose 4-phosphate <=> 2-Dehydro-3-deoxy-D-arabino-heptonate 7-phosphate. Phosphoenolpyruvate + D-Erythrose 4-phosphate + H2O <=> 2-Dehydro-3-deoxy-D-arabino-heptonate 7-phosphate + Orthophosphate (R01826, EC 2.5.1.54). Catalysed by 3-deoxy-7-phosphoheptulonate synthase: APA12_19150.
(2) 2-Dehydro-3-deoxy-D-arabino-heptonate 7-phosphate <=> 3-Dehydroquinate. 2-Dehydro-3-deoxy-D-arabino-heptonate 7-phosphate <=> 3-Dehydroquinate + Orthophosphate (R03083, EC 4.2.3.4). Catalysed by shikimate kinase / 3-dehydroquinate synthase: APA12_07870.
(3) 3-Dehydroquinate <=> 3-Dehydroshikimate. 3-Dehydroquinate <=> 3-Dehydroshikimate + H2O (R03084, EC 4.2.1.10). Catalysed by 3-dehydroquinate dehydratase II: APA12_25190.
(4) 3-Dehydroshikimate <=> Shikimate. Shikimate + NADP+ <=> 3-Dehydroshikimate + NADPH + H+ (R02413, EC 1.1.1.25). Catalysed by shikimate dehydrogenase: APA12_08690.
(5) Shikimate <=> Shikimate 3-phosphate. ATP + Shikimate <=> ADP + Shikimate 3-phosphate (R02412, EC 2.7.1.71). Catalysed by shikimate kinase / 3-dehydroquinate synthase: APA12_07870.
(6) Shikimate 3-phosphate <=> 5-O-(1-Carboxyvinyl)-3-phosphoshikimate. Phosphoenolpyruvate + Shikimate 3-phosphate <=> Orthophosphate + 5-O-(1-Carboxyvinyl)-3-phosphoshikimate (R03460, EC 2.5.1.19). Catalysed by 3-phosphoshikimate 1-carboxyvinyltransferase: APA12_00580.
(7) 5-O-(1-Carboxyvinyl)-3-phosphoshikimate <=> Chorismate. 5-O-(1-Carboxyvinyl)-3-phosphoshikimate <=> Chorismate + Orthophosphate (R01714, EC 4.2.3.5). Catalysed by chorismate synthase: APA12_11530.

[UDP-MurNAc biosynthesis, Fru-6P => UDP-MurNAc (module M00995, complete in this genome)]
(1) D-Fructose 6-phosphate <=> D-Glucosamine 6-phosphate. L-Glutamine + D-Fructose 6-phosphate <=> L-Glutamate + D-Glucosamine 6-phosphate (R00768, EC 2.6.1.16). Catalysed by glutamine---fructose-6-phosphate transaminase (isomerizing): APA12_16160.
(2) D-Glucosamine 6-phosphate <=> alpha-D-Glucosamine 1-phosphate. alpha-D-Glucosamine 1-phosphate <=> D-Glucosamine 6-phosphate (R02060, EC 5.4.2.10). Catalysed by phosphoglucosamine mutase: APA12_26140.
(3) alpha-D-Glucosamine 1-phosphate <=> N-Acetyl-alpha-D-glucosamine 1-phosphate. Acetyl-CoA + alpha-D-Glucosamine 1-phosphate <=> CoA + N-Acetyl-alpha-D-glucosamine 1-phosphate (R05332, EC 2.3.1.157). Catalysed by bifunctional UDP-N-acetylglucosamine pyrophosphorylase / glucosamine-1-phosphate N-acetyltransferase: APA12_16150.
(4) N-Acetyl-alpha-D-glucosamine 1-phosphate <=> UDP-N-acetyl-alpha-D-glucosamine. UTP + N-Acetyl-alpha-D-glucosamine 1-phosphate <=> Diphosphate + UDP-N-acetyl-alpha-D-glucosamine (R00416, EC 2.7.7.23). Catalysed by bifunctional UDP-N-acetylglucosamine pyrophosphorylase / glucosamine-1-phosphate N-acetyltransferase: APA12_16150.
(5) UDP-N-acetyl-alpha-D-glucosamine <=> UDP-N-acetyl-3-(1-carboxyvinyl)-D-glucosamine. Phosphoenolpyruvate + UDP-N-acetyl-alpha-D-glucosamine <=> UDP-N-acetyl-3-(1-carboxyvinyl)-D-glucosamine + Orthophosphate (R00660, EC 2.5.1.7). Catalysed by UDP-N-acetylglucosamine 1-carboxyvinyltransferase: APA12_03880.
(6) UDP-N-acetyl-3-(1-carboxyvinyl)-D-glucosamine <=> UDP-N-acetylmuramate. UDP-N-acetylmuramate + NAD+ <=> UDP-N-acetyl-3-(1-carboxyvinyl)-D-glucosamine + NADH + H+ (R03191, EC 1.3.1.98). Catalysed by UDP-N-acetylmuramate dehydrogenase: APA12_19010. Alternatively: UDP-N-acetylmuramate + NADP+ <=> UDP-N-acetyl-3-(1-carboxyvinyl)-D-glucosamine + NADPH + H+ (R03192, EC 1.3.1.98). Catalysed by UDP-N-acetylmuramate dehydrogenase: APA12_19010.

[Tryptophan biosynthesis, chorismate => tryptophan (module M00023, complete in this genome)]
(1) Chorismate <=> Anthranilate. Chorismate + Ammonia <=> Anthranilate + Pyruvate + H2O (R00985, EC 4.1.3.27). Catalysed by anthranilate synthase component I: APA12_12230; anthranilate synthase component II: APA12_12220. Alternatively: Chorismate + L-Glutamine <=> Anthranilate + Pyruvate + L-Glutamate (R00986, EC 4.1.3.27). Catalysed by anthranilate synthase component I: APA12_12230; anthranilate synthase component II: APA12_12220.
(2) Anthranilate <=> N-(5-Phospho-D-ribosyl)anthranilate. N-(5-Phospho-D-ribosyl)anthranilate + Diphosphate <=> Anthranilate + 5-Phospho-alpha-D-ribose 1-diphosphate (R01073, EC 2.4.2.18). Catalysed by anthranilate phosphoribosyltransferase: APA12_12210.
(3) N-(5-Phospho-D-ribosyl)anthranilate <=> 1-(2-Carboxyphenylamino)-1-deoxy-D-ribulose 5-phosphate (R03509, EC 5.3.1.24). Catalysed by phosphoribosylanthranilate isomerase: APA12_21730.
(4) 1-(2-Carboxyphenylamino)-1-deoxy-D-ribulose 5-phosphate <=> Indoleglycerol phosphate. 1-(2-Carboxyphenylamino)-1-deoxy-D-ribulose 5-phosphate <=> Indoleglycerol phosphate + CO2 + H2O (R03508, EC 4.1.1.48). Catalysed by indole-3-glycerol phosphate synthase: APA12_12200.
(5) Indoleglycerol phosphate <=> L-Tryptophan. L-Serine + Indoleglycerol phosphate <=> L-Tryptophan + D-Glyceraldehyde 3-phosphate + H2O (R02722, EC 4.2.1.20). Catalysed by tryptophan synthase alpha chain: APA12_03120; tryptophan synthase beta chain: APA12_03110.

[Ornithine biosynthesis, glutamate => ornithine (module M00028, complete in this genome)]
(1) L-Glutamate <=> N-Acetyl-L-glutamate. Acetyl-CoA + L-Glutamate <=> CoA + N-Acetyl-L-glutamate (R00259, EC 2.3.1.1). Catalysed by glutamate N-acetyltransferase / amino-acid N-acetyltransferase: argJ (APA12_26310).
(2) N-Acetyl-L-glutamate <=> N-Acetyl-L-glutamate 5-phosphate. ATP + N-Acetyl-L-glutamate <=> ADP + N-Acetyl-L-glutamate 5-phosphate (R02649, EC 2.7.2.8). Catalysed by acetylglutamate kinase: APA12_06680.
(3) N-Acetyl-L-glutamate 5-phosphate <=> N-Acetyl-L-glutamate 5-semialdehyde. N-Acetyl-L-glutamate 5-semialdehyde + Orthophosphate + NADP+ <=> N-Acetyl-L-glutamate 5-phosphate + NADPH + H+ (R03443, EC 1.2.1.38). Catalysed by N-acetyl-gamma-glutamyl-phosphate reductase: APA12_03310.
(4) N-Acetyl-L-glutamate 5-semialdehyde <=> N-Acetylornithine. N-Acetylornithine + 2-Oxoglutarate <=> N-Acetyl-L-glutamate 5-semialdehyde + L-Glutamate (R02283, EC 2.6.1.11). Catalysed by acetylornithine/N-succinyldiaminopimelate aminotransferase: APA12_07300.
(5) N-Acetylornithine <=> L-Ornithine. N-Acetylornithine + H2O <=> Acetate + L-Ornithine (R00669, EC 3.5.1.16). Catalysed by acetylornithine deacetylase: argE (APA12_41960). Alternatively: N-Acetylornithine + L-Glutamate <=> L-Ornithine + N-Acetyl-L-glutamate (R02282, EC 2.3.1.35). Catalysed by glutamate N-acetyltransferase / amino-acid N-acetyltransferase: argJ.

[Pyrimidine degradation, uracil => beta-alanine, thymine => 3-aminoisobutanoate (module M00046, complete in this genome)]
(1) Uracil <=> 5,6-Dihydrouracil. 5,6-Dihydrouracil + NAD+ <=> Uracil + NADH + H+ (R00977, EC 1.3.1.1). Catalysed by dihydropyrimidine dehydrogenase (NAD+) subunit PreT: APA12_21620; dihydropyrimidine dehydrogenase (NAD+) subunit PreA: APA12_21610.
(2) 5,6-Dihydrouracil <=> 3-Ureidopropionate. 5,6-Dihydrouracil + H2O <=> 3-Ureidopropionate (R02269, EC 3.5.2.2). Catalysed by dihydropyrimidinase: APA12_21680.
(3) 3-Ureidopropionate <=> beta-Alanine. 3-Ureidopropionate + H2O <=> beta-Alanine + CO2 + Ammonia (R00905, EC 3.5.1.6). Catalysed by beta-ureidopropionase / N-carbamoyl-L-amino-acid hydrolase: APA12_21600.
(4) New starting compound: Thymine <=> (R)-5,6-Dihydrothymine. (R)-5,6-Dihydrothymine + NAD+ <=> Thymine + NADH + H+ (R11026, EC 1.3.1.1). Catalysed by dihydropyrimidine dehydrogenase (NAD+) subunit PreT: APA12_21620; dihydropyrimidine dehydrogenase (NAD+) subunit PreA: APA12_21610.
(5) (R)-5,6-Dihydrothymine <=> (R)-3-Ureidoisobutyrate. (R)-5,6-Dihydrothymine + H2O <=> (R)-3-Ureidoisobutyrate (R03055, EC 3.5.2.2). Catalysed by dihydropyrimidinase: APA12_21680.
(6) (R)-3-Ureidoisobutyrate <=> (R)-3-Amino-2-methylpropanoate. (R)-3-Ureidoisobutyrate + H2O <=> (R)-3-Amino-2-methylpropanoate + CO2 + Ammonia (R04666, EC 3.5.1.6). Catalysed by beta-ureidopropionase / N-carbamoyl-L-amino-acid hydrolase: APA12_21600.

[Glycolysis, core module involving three-carbon compounds (module M00002, complete in this genome)]
(1) Glycerone phosphate <=> D-Glyceraldehyde 3-phosphate. D-Glyceraldehyde 3-phosphate <=> Glycerone phosphate (R01015, EC 5.3.1.1). Catalysed by triosephosphate isomerase (TIM): APA12_12250.
(2) D-Glyceraldehyde 3-phosphate <=> 3-Phospho-D-glyceroyl phosphate. D-Glyceraldehyde 3-phosphate + Orthophosphate + NAD+ <=> 3-Phospho-D-glyceroyl phosphate + NADH + H+ (R01061, EC 1.2.1.12). Catalysed by glyceraldehyde 3-phosphate dehydrogenase (phosphorylating): APA12_00380.
(3) 3-Phospho-D-glyceroyl phosphate <=> 3-Phospho-D-glycerate. ATP + 3-Phospho-D-glycerate <=> ADP + 3-Phospho-D-glyceroyl phosphate (R01512, EC 2.7.2.3). Catalysed by phosphoglycerate kinase: APA12_00370.
(4) 3-Phospho-D-glycerate <=> 2-Phospho-D-glycerate. 2-Phospho-D-glycerate <=> 3-Phospho-D-glycerate (R01518, EC 5.4.2.12). Catalysed by 2,3-bisphosphoglycerate-independent phosphoglycerate mutase: APA12_09840.
(5) 2-Phospho-D-glycerate <=> Phosphoenolpyruvate. 2-Phospho-D-glycerate <=> Phosphoenolpyruvate + H2O (R00658, EC 4.2.1.11). Catalysed by enolase 1/2/3: APA12_10980.
(6) Phosphoenolpyruvate <=> Pyruvate. ATP + Pyruvate <=> ADP + Phosphoenolpyruvate (R00200, EC 2.7.1.40). Catalysed by pyruvate kinase: APA12_06160.

[Threonine biosynthesis, aspartate => homoserine => threonine (module M00018, complete in this genome)]
(1) L-Aspartate <=> 4-Phospho-L-aspartate. Reaction R00480 (APA12_11270), as in step 1 of module M00016.
(2) 4-Phospho-L-aspartate <=> L-Aspartate 4-semialdehyde. Reaction R02291 (APA12_00300), as in step 2 of module M00016.
(3) L-Aspartate 4-semialdehyde <=> L-Homoserine. L-Homoserine + NAD+ <=> L-Aspartate 4-semialdehyde + NADH + H+ (R01773, EC 1.1.1.3). Catalysed by homoserine dehydrogenase: APA12_21340. Alternatively: L-Homoserine + NADP+ <=> L-Aspartate 4-semialdehyde + NADPH + H+ (R01775, EC 1.1.1.3). Catalysed by homoserine dehydrogenase: APA12_21340.
(4) L-Homoserine <=> O-Phospho-L-homoserine. ATP + L-Homoserine <=> ADP + O-Phospho-L-homoserine (R01771, EC 2.7.1.39). Catalysed by homoserine kinase type II: APA12_19760.
(5) O-Phospho-L-homoserine <=> L-Threonine. O-Phospho-L-homoserine + H2O <=> L-Threonine + Orthophosphate (R01466, EC 4.2.3.1). Catalysed by threonine synthase: APA12_16770.

[Nicotinate degradation, nicotinate => fumarate (module M00622, complete in this genome)]
(1) Nicotinate <=> 6-Hydroxynicotinate. Nicotinate + H2O + 2 Ferricytochrome <=> 6-Hydroxynicotinate + 2 Ferrocytochrome + 2 H+ (R09473, EC 1.17.2.1). Catalysed by nicotinate dehydrogenase subunit A: APA12_23780; nicotinate dehydrogenase subunit B: APA12_23770.
(2) 6-Hydroxynicotinate <=> 2,5-Dihydroxypyridine. 6-Hydroxynicotinate + NADH + Oxygen + H+ <=> 2,5-Dihydroxypyridine + NAD+ + CO2 + H2O (R08764, EC 1.14.13.114). Catalysed by 6-hydroxynicotinate 3-monooxygenase: APA12_23790.
(3) 2,5-Dihydroxypyridine <=> N-Formylmaleamic acid. 2,5-Dihydroxypyridine + Oxygen <=> N-Formylmaleamic acid (R09125, EC 1.13.11.9). Catalysed by 2,5-dihydroxypyridine 5,6-dioxygenase: APA12_23760.
(4) N-Formylmaleamic acid <=> Maleamate. N-Formylmaleamic acid + H2O <=> Maleamate + Formate (R09126, EC 3.5.1.106). Catalysed by N-formylmaleamate deformylase: APA12_23740.
(5) Maleamate <=> Maleic acid. Maleic acid + Ammonia <=> Maleamate + H2O (R03540, EC 3.5.1.107). Catalysed by maleamate amidohydrolase: APA12_23750.
(6) Maleic acid <=> Fumarate (R01087, EC 5.2.1.1). Catalysed by maleate isomerase: APA12_23730.

[Pyrimidine deoxyribonucleotide biosynthesis, UDP => dTTP (module M00938, complete in this genome)]
(1) UDP <=> dUDP. Reaction R02018 (APA12_02280, APA12_10600, APA12_10610), as in step 7 of module M00053.
(2) dUDP <=> dUTP. Reaction R02331 (APA12_19610), as in step 8 of module M00053.
(3) dUTP <=> dUMP. dUTP + H2O <=> dUMP + Diphosphate (R02100, EC 3.6.1.23). Catalysed by dUTP diphosphatase: APA12_12370.
(4) dUMP <=> dTMP. 5,10-Methylenetetrahydrofolate + dUMP + NADPH + H+ <=> Tetrahydrofolate + dTMP + NADP+ (R06613, EC 2.1.1.148). Catalysed by thymidylate synthase (FAD): APA12_24920.
(5) dTMP <=> dTDP. ATP + dTMP <=> ADP + dTDP (R02094, EC 2.7.4.9). Catalysed by dTMP kinase: APA12_11450.
(6) dTDP <=> dTTP. ATP + dTDP <=> ADP + dTTP (R02093, EC 2.7.4.6). Catalysed by nucleoside-diphosphate kinase: APA12_19610.

[Methylcitrate cycle (module M00982, complete in this genome)]
(1) Oxaloacetate + Propanoyl-CoA <=> 2-Methylcitrate. 2-Methylcitrate + CoA <=> Propanoyl-CoA + Oxaloacetate + H2O (R00931, EC 2.3.3.5). Catalysed by 2-methylcitrate synthase: APA12_03600.
(2) 2-Methylcitrate <=> 2-Methyl-trans-aconitate. Reaction R11263.
(3) 2-Methyl-trans-aconitate <=> (Z)-But-2-ene-1,2,3-tricarboxylate. Reaction R11264.
* Alternative to steps 2-3: 2-Methylcitrate <=> (Z)-But-2-ene-1,2,3-tricarboxylate. 2-Methylcitrate <=> (Z)-But-2-ene-1,2,3-tricarboxylate + H2O (R04424, EC 4.2.1.79). Catalysed by 2-methylcitrate dehydratase: APA12_03590.
(4) (Z)-But-2-ene-1,2,3-tricarboxylate <=> (2S,3R)-3-Hydroxybutane-1,2,3-tricarboxylate. Reaction R04425.
(5) (2S,3R)-3-Hydroxybutane-1,2,3-tricarboxylate <=> Succinate. (2S,3R)-3-Hydroxybutane-1,2,3-tricarboxylate <=> Pyruvate + Succinate (R00409, EC 4.1.3.30). Catalysed by methylisocitrate lyase: APA12_03610.
(6) Succinate <=> Fumarate. Reaction R02164 (APA12_00330, APA12_00340, APA12_00310), as in step 8 of module M00009.
(7) Fumarate <=> (S)-Malate. Reaction R01082 (APA12_24940, APA12_14580), as in step 9 of module M00009.
(8) (S)-Malate <=> Oxaloacetate. Reaction R00361 (APA12_11550), as in step 10 of module M00009.

[Guanine ribonucleotide biosynthesis, IMP => GDP,GTP (module M00050, complete in this genome)]
(1) IMP <=> Xanthosine 5'-phosphate. IMP + NAD+ + H2O <=> Xanthosine 5'-phosphate + NADH + H+ (R01130, EC 1.1.1.205). Catalysed by IMP dehydrogenase: APA12_15080.
(2) Xanthosine 5'-phosphate <=> GMP. ATP + Xanthosine 5'-phosphate + Ammonia <=> AMP + Diphosphate + GMP (R01230, EC 6.3.5.2). Catalysed by GMP synthase (glutamine-hydrolysing): APA12_22710. Alternatively: ATP + Xanthosine 5'-phosphate + L-Glutamine + H2O <=> AMP + Diphosphate + GMP + L-Glutamate (R01231, EC 6.3.5.2). Catalysed by GMP synthase (glutamine-hydrolysing): APA12_22710.
(3) GMP <=> GDP. ATP + GMP <=> ADP + GDP (R00332, EC 2.7.4.8). Catalysed by guanylate kinase: APA12_06880.
(4) GDP <=> GTP. ATP + GDP <=> ADP + GTP (R00330, EC 2.7.4.6). Catalysed by nucleoside-diphosphate kinase: APA12_19610.

[Pyrimidine ribonucleotide biosynthesis, UMP => UDP/UTP,CDP/CTP (module M00052, complete in this genome)]
(1) UMP <=> UDP. ATP + UMP <=> ADP + UDP (R00158, EC 2.7.4.22). Catalysed by uridylate kinase: APA12_06500.
(2) UDP <=> UTP. ATP + UDP <=> ADP + UTP (R00156, EC 2.7.4.6). Catalysed by nucleoside-diphosphate kinase: APA12_19610.
(3) UTP <=> CTP. ATP + UTP + Ammonia <=> ADP + Orthophosphate + CTP (R00571, EC 6.3.4.2). Catalysed by CTP synthase: APA12_12270. Alternatively: ATP + UTP + L-Glutamine + H2O <=> ADP + Orthophosphate + CTP + L-Glutamate (R00573, EC 6.3.4.2). Catalysed by CTP synthase: APA12_12270.
(4) CTP <=> CDP. ATP + CDP <=> ADP + CTP (R00570, EC 2.7.4.6). Catalysed by nucleoside-diphosphate kinase: APA12_19610.

[Coenzyme A biosynthesis, pantothenate => CoA (module M00120, complete in this genome)]
(1) Pantothenate <=> D-4'-Phosphopantothenate. ATP + Pantothenate <=> ADP + D-4'-Phosphopantothenate (R03018, EC 2.7.1.33). Catalysed by type III pantothenate kinase: baf (APA12_16290).
(2) D-4'-Phosphopantothenate <=> (R)-4'-Phosphopantothenoyl-L-cysteine. CTP + D-4'-Phosphopantothenate + L-Cysteine <=> CMP + Diphosphate + (R)-4'-Phosphopantothenoyl-L-cysteine (R04231, EC 6.3.2.5). Catalysed by phosphopantothenoylcysteine decarboxylase / phosphopantothenate---cysteine ligase: APA12_12360.
(3) (R)-4'-Phosphopantothenoyl-L-cysteine <=> Pantetheine 4'-phosphate. (R)-4'-Phosphopantothenoyl-L-cysteine <=> Pantetheine 4'-phosphate + CO2 (R03269, EC 4.1.1.36). Catalysed by phosphopantothenoylcysteine decarboxylase / phosphopantothenate---cysteine ligase: APA12_12360.
(4) Pantetheine 4'-phosphate <=> Dephospho-CoA. ATP + Pantetheine 4'-phosphate <=> Diphosphate + Dephospho-CoA (R03035, EC 2.7.7.3). Catalysed by pantetheine-phosphate adenylyltransferase: APA12_24310.
(5) Dephospho-CoA <=> CoA. ATP + Dephospho-CoA <=> ADP + CoA (R00130, EC 2.7.1.24). Catalysed by dephospho-CoA kinase: APA12_08700.

[Biotin biosynthesis, pimeloyl-ACP/CoA => biotin (module M00123, complete in this genome)]
(1) Pimeloyl-[acyl-carrier protein] <=> 8-Amino-7-oxononanoate. Pimeloyl-[acyl-carrier protein] + L-Alanine <=> 8-Amino-7-oxononanoate + Acyl-carrier protein + CO2 (R10124, EC 2.3.1.47). Catalysed by 8-amino-7-oxononanoate synthase: APA12_10910, APA12_16060.
(2) New starting compound: Pimeloyl-CoA <=> 8-Amino-7-oxononanoate. Pimeloyl-CoA + L-Alanine <=> 8-Amino-7-oxononanoate + CoA + CO2 (R03210, EC 2.3.1.47). Catalysed by 8-amino-7-oxononanoate synthase: APA12_10910, APA12_16060.
(3) 8-Amino-7-oxononanoate <=> 7,8-Diaminononanoate. S-Adenosyl-L-methionine + 8-Amino-7-oxononanoate <=> S-Adenosyl-4-methylthio-2-oxobutanoate + 7,8-Diaminononanoate (R03231, EC 2.6.1.62). Catalysed by adenosylmethionine---8-amino-7-oxononanoate aminotransferase: APA12_10900.
(4) 7,8-Diaminononanoate <=> Dethiobiotin. ATP + 7,8-Diaminononanoate + CO2 <=> ADP + Orthophosphate + Dethiobiotin (R03182, EC 6.3.3.3). Catalysed by dethiobiotin synthetase: APA12_10930.
(5) Dethiobiotin <=> Biotin. Dethiobiotin + Sulfur donor + 2 S-Adenosyl-L-methionine + 2 e- + 2 H+ <=> Biotin + 2 L-Methionine + 2 5'-Deoxyadenosine (R01078, EC 2.8.1.6). Catalysed by biotin synthase: APA12_11590.

[Molybdenum cofactor biosynthesis, GTP => molybdenum cofactor (module M00880, complete in this genome)]
(1) GTP <=> (8S)-3',8-Cyclo-7,8-dihydroguanosine 5'-triphosphate. GTP + S-Adenosyl-L-methionine + Reduced acceptor <=> (8S)-3',8-Cyclo-7,8-dihydroguanosine 5'-triphosphate + 5'-Deoxyadenosine + L-Methionine + Acceptor (R09394, EC 4.1.99.22). Catalysed by GTP 3',8-cyclase: APA12_11190.
(2) (8S)-3',8-Cyclo-7,8-dihydroguanosine 5'-triphosphate <=> Precursor Z. (8S)-3',8-Cyclo-7,8-dihydroguanosine 5'-triphosphate + H2O <=> Precursor Z + Diphosphate (R11372, EC 4.6.1.17). Catalysed by cyclic pyranopterin monophosphate synthase: moaC (APA12_12190).
(3) Precursor Z <=> Molybdopterin. Precursor Z + 2 Thiocarboxy-[sulfur-carrier protein] <=> Molybdopterin + 2 Sulfur-carrier protein (R09395, EC 2.8.1.12). Catalysed by molybdopterin synthase catalytic subunit: MoeE (APA12_10890).
(4) Molybdopterin <=> Adenylated molybdopterin. ATP + Molybdopterin <=> Diphosphate + Adenylated molybdopterin (R09726, EC 2.7.7.75). Catalysed by molybdopterin adenylyltransferase: APA12_18430.
(5) Adenylated molybdopterin <=> Molybdoenzyme molybdenum cofactor. Adenylated molybdopterin + Molybdate <=> Molybdoenzyme molybdenum cofactor + AMP + H2O (R09735, EC 2.10.1.1). Catalysed by molybdopterin molybdotransferase: moeA (APA12_10950), moeA (APA12_14820).

[Adenine ribonucleotide biosynthesis, IMP => ADP,ATP (module M00049, complete in this genome)]
(1) IMP <=> N6-(1,2-Dicarboxyethyl)-AMP. GTP + IMP + L-Aspartate <=> GDP + Orthophosphate + N6-(1,2-Dicarboxyethyl)-AMP (R01135, EC 6.3.4.4). Catalysed by adenylosuccinate synthase: APA12_03160.
(2) N6-(1,2-Dicarboxyethyl)-AMP <=> AMP. N6-(1,2-Dicarboxyethyl)-AMP <=> Fumarate + AMP (R01083, EC 4.3.2.2). Catalysed by adenylosuccinate lyase: APA12_12070.
(3) AMP <=> ADP. ATP + AMP <=> 2 ADP (R00127, EC 2.7.4.3). Catalysed by adenylate kinase: APA12_09520.
(4) ADP <=> ATP. ATP + NDP <=> ADP + Nucleoside triphosphate (R00331, EC 2.7.4.6). Catalysed by nucleoside-diphosphate kinase: APA12_19610.

[Assimilatory sulfate reduction, sulfate => H2S (module M00176, complete in this genome)]
(1) Sulfate <=> Adenylyl sulfate. ATP + Sulfate <=> Diphosphate + Adenylyl sulfate (R00529, EC 2.7.7.4). Catalysed by bifunctional enzyme CysN/CysC: APA12_11630; sulfate adenylyltransferase subunit 2: APA12_11620.
(2) Adenylyl sulfate <=> 3'-Phosphoadenylyl sulfate. ATP + Adenylyl sulfate <=> ADP + 3'-Phosphoadenylyl sulfate (R00509, EC 2.7.1.25). Catalysed by bifunctional enzyme CysN/CysC: APA12_11630.
(3) 3'-Phosphoadenylyl sulfate <=> Sulfite. Thioredoxin + 3'-Phosphoadenylyl sulfate <=> Thioredoxin disulfide + Sulfite + Adenosine 3',5'-bisphosphate (R02021, EC 1.8.4.8). Catalysed by phosphoadenosine phosphosulfate reductase: APA12_11610.
(4) Sulfite <=> Hydrogen sulfide. Hydrogen sulfide + 3 NADP+ + 3 H2O <=> Sulfite + 3 NADPH + 3 H+ (R00858, EC 1.8.1.2). Catalysed by sulfite reductase (NADPH) flavoprotein alpha-component: APA12_42070; sulfite reductase (NADPH) hemoprotein beta-component: APA12_11650.

[Glycine cleavage system (module M00621, complete in this genome)]
(1) Glycine + Lipoylprotein <=> [Protein]-S8-aminomethyldihydrolipoyllysine + CO2 (R03425, EC 1.4.4.2). Catalysed by glycine cleavage system P protein (glycine dehydrogenase): APA12_24220.
(2) [Protein]-S8-aminomethyldihydrolipoyllysine + Tetrahydrofolate <=> Dihydrolipoylprotein + 5,10-Methylenetetrahydrofolate + Ammonia (R04125, EC 2.1.2.10). Catalysed by glycine cleavage system T protein (aminomethyltransferase): APA12_24240.
(3) Dihydrolipoylprotein <=> Lipoylprotein. Dihydrolipoylprotein + NAD+ <=> Lipoylprotein + NADH + H+ (R03815, EC 1.8.1.4). Catalysed by dihydrolipoyl dehydrogenase: APA12_07680, APA12_12150.
(4) From the substrate of step 2: Glycine + Tetrahydrofolate <=> Ammonia + 5,10-Methylenetetrahydrofolate. Glycine + Tetrahydrofolate + NAD+ <=> 5,10-Methylenetetrahydrofolate + Ammonia + CO2 + NADH + H+ (R01221, EC 1.4.1.27). Catalysed by glycine cleavage system P protein (glycine dehydrogenase): APA12_24220; dihydrolipoyl dehydrogenase: APA12_07680, APA12_12150; glycine cleavage system T protein (aminomethyltransferase): APA12_24240.

[Leucine biosynthesis, 2-oxoisovalerate => 2-oxoisocaproate (module M00432, complete in this genome)]
(1) 3-Methyl-2-oxobutanoic acid + Acetyl-CoA <=> alpha-Isopropylmalate. alpha-Isopropylmalate + CoA <=> Acetyl-CoA + 3-Methyl-2-oxobutanoic acid + H2O (R01213, EC 2.3.3.13). Catalysed by 2-isopropylmalate synthase: APA12_00770.
(2) alpha-Isopropylmalate => (2R,3S)-3-Isopropylmalate. alpha-Isopropylmalate <=> 2-Isopropylmaleate + H2O (R03968, EC 4.2.1.33). Catalysed by 3-isopropylmalate/(R)-2-methylmalate dehydratase large subunit: APA12_17130; 3-isopropylmalate/(R)-2-methylmalate dehydratase small subunit: APA12_17120. Then: (2R,3S)-3-Isopropylmalate <=> 2-Isopropylmaleate + H2O (R04001, EC 4.2.1.33). Catalysed by 3-isopropylmalate/(R)-2-methylmalate dehydratase large subunit: APA12_17130; 3-isopropylmalate/(R)-2-methylmalate dehydratase small subunit: APA12_17120.
(3) (2R,3S)-3-Isopropylmalate <=> 4-Methyl-2-oxopentanoate. (2R,3S)-3-Isopropylmalate + NAD+ <=> (2S)-2-Isopropyl-3-oxosuccinate + NADH + H+ (R04426, EC 1.1.1.85). Catalysed by 3-isopropylmalate dehydrogenase: APA12_17110. Then: 4-Methyl-2-oxopentanoate + CO2 <=> (2S)-2-Isopropyl-3-oxosuccinate (R01652). Non-enzymatic.

[Fatty acid biosynthesis, initiation (module M00082, complete in this genome)]
(1) Acetyl-CoA <=> Malonyl-CoA. ATP + Acetyl-CoA + HCO3- <=> ADP + Orthophosphate + Malonyl-CoA (R00742, EC 6.4.1.2). Catalysed by acetyl-CoA carboxylase, biotin carboxylase subunit: APA12_20730, APA12_25210; acetyl-CoA carboxylase carboxyl transferase subunit alpha: APA12_07900; acetyl-CoA carboxylase carboxyl transferase subunit beta: APA12_26080; acetyl-CoA carboxylase biotin carboxyl carrier protein: APA12_20740, APA12_25200.
(2) Malonyl-CoA <=> Malonyl-[acyl-carrier protein]. Malonyl-CoA + Acyl-carrier protein <=> CoA + Malonyl-[acyl-carrier protein] (R01626, EC 2.3.1.39). Catalysed by [acyl-carrier-protein] S-malonyltransferase: APA12_11760.
(3) From the substrate of step 1: Acetyl-CoA <=> Acetyl-[acyl-carrier protein]. Reaction R01624.
(4) Acetyl-[acyl-carrier protein] + Malonyl-[acyl-carrier protein] <=> Acetoacetyl-[acp]. Reaction R04355 (APA12_11730), as in step 1 of module M00083.
* Alternative to steps 3-4: Acetyl-CoA + Malonyl-[acyl-carrier protein] <=> Acetoacetyl-[acp]. Acetyl-CoA + Malonyl-[acyl-carrier protein] <=> Acetoacetyl-[acp] + CoA + CO2 (R10707, EC 2.3.1.180). Catalysed by 3-oxoacyl-[acyl-carrier-protein] synthase III: APA12_17000.

[Pyruvate oxidation, pyruvate => acetyl-CoA (module M00307, complete in this genome)]
(1) Pyruvate + Thiamin diphosphate => 2-(alpha-Hydroxyethyl)thiamine diphosphate. Pyruvate + Thiamin diphosphate <=> 2-(alpha-Hydroxyethyl)thiamine diphosphate + CO2 (R00014, EC 1.2.4.1, 2.2.1.6, 4.1.1.1). Catalysed by pyruvate dehydrogenase E1 component subunit alpha: APA12_12180; pyruvate dehydrogenase E1 component subunit beta: APA12_12170; pyruvate decarboxylase: APA12_23490; acetolactate synthase I/II/III large subunit: APA12_03810, APA12_19270; acetolactate synthase I/III small subunit: APA12_19260.
(2) 2-(alpha-Hydroxyethyl)thiamine diphosphate + Enzyme N6-(lipoyl)lysine <=> [Dihydrolipoyllysine-residue acetyltransferase] S-acetyldihydrolipoyllysine + Thiamin diphosphate (R03270, EC 1.2.4.1). Catalysed by pyruvate dehydrogenase E1 component subunit alpha: APA12_12180; pyruvate dehydrogenase E1 component subunit beta: APA12_12170.
(3) [Dihydrolipoyllysine-residue acetyltransferase] S-acetyldihydrolipoyllysine => Acetyl-CoA + Enzyme N6-(dihydrolipoyl)lysine. Acetyl-CoA + Enzyme N6-(dihydrolipoyl)lysine <=> CoA + [Dihydrolipoyllysine-residue acetyltransferase] S-acetyldihydrolipoyllysine (R02569, EC 2.3.1.12). Catalysed by pyruvate dehydrogenase E2 component (dihydrolipoyllysine-residue acetyltransferase): APA12_05960, APA12_12160.
* Alternative to steps 1-3: Pyruvate <=> Acetyl-CoA. Pyruvate + CoA + NAD+ <=> Acetyl-CoA + CO2 + NADH + H+ (R00209, EC 1.2.1.104). Catalysed by pyruvate dehydrogenase E1 component subunit alpha: APA12_12180; pyruvate dehydrogenase E1 component subunit beta: APA12_12170; dihydrolipoyl dehydrogenase: APA12_07680, APA12_12150; pyruvate dehydrogenase E2 component (dihydrolipoyllysine-residue acetyltransferase): APA12_05960, APA12_12160. Alternatively: 2 Reduced ferredoxin + Acetyl-CoA + CO2 + 2 H+ <=> 2 Oxidized ferredoxin + Pyruvate + CoA (R01196, EC 1.2.7.1). Catalysed by pyruvate-ferredoxin/flavodoxin oxidoreductase: APA12_14730. Alternatively: Pyruvate + CoA + Oxidized flavodoxin <=> Acetyl-CoA + CO2 + Reduced flavodoxin (R10866, EC 1.2.8.1). Catalysed by pyruvate-ferredoxin/flavodoxin oxidoreductase: APA12_14730.
(4) Enzyme N6-(dihydrolipoyl)lysine <=> Enzyme N6-(lipoyl)lysine. Reaction R07618 (APA12_07680, APA12_12150), as in step 6 of module M00009.

[dTDP-L-Rha biosynthesis, Glc-1P => dTDP-L-Rha (module M00793, complete in this genome)]
(1) D-Glucose 1-phosphate <=> dTDP-glucose. dTTP + D-Glucose 1-phosphate <=> Diphosphate + dTDP-glucose (R02328, EC 2.7.7.24). Catalysed by glucose-1-phosphate thymidylyltransferase: APA12_18070, APA12_25910.
(2) dTDP-glucose <=> dTDP-4-oxo-6-deoxy-D-glucose. dTDP-glucose <=> dTDP-4-oxo-6-deoxy-D-glucose + H2O (R06513, EC 4.2.1.46). Catalysed by dTDP-glucose 4,6-dehydratase: APA12_18080, APA12_25900.
(3) dTDP-4-oxo-6-deoxy-D-glucose <=> dTDP-4-dehydro-beta-L-rhamnose (R06514, EC 5.1.3.13). Catalysed by dTDP-4-dehydrorhamnose 3,5-epimerase: APA12_25920.
(4) dTDP-4-dehydro-beta-L-rhamnose <=> dTDP-L-rhamnose. dTDP-L-rhamnose + NADP+ <=> dTDP-4-dehydro-beta-L-rhamnose + NADPH + H+ (R02777, EC 1.1.1.133). Catalysed by dTDP-4-dehydrorhamnose reductase: APA12_25930.

[Lipoic acid biosynthesis, plants and bacteria, octanoyl-ACP => dihydrolipoyl-E2/H (module M00881, complete in this genome)]
(1) Octanoyl-[acp] <=> [Lipoyl-carrier protein E2]-N6-octanoyl-L-lysine. Octanoyl-[acp] + Lipoyl-carrier protein E2 <=> [Lipoyl-carrier protein E2]-N6-octanoyl-L-lysine + Acyl-carrier protein (R12427, EC 2.3.1.181). Catalysed by lipoyl(octanoyl) transferase: APA12_11150.
(2) [Lipoyl-carrier protein E2]-N6-octanoyl-L-lysine <=> Enzyme N6-(dihydrolipoyl)lysine. [Lipoyl-carrier protein E2]-N6-octanoyl-L-lysine + [Fe-S] cluster scaffold protein carrying a [4Fe-4S]2+ cluster + 2 S-Adenosyl-L-methionine + 2 Reduced [2Fe-2S] ferredoxin + 8 H+ <=> Enzyme N6-(dihydrolipoyl)lysine + [Fe-S] cluster scaffold protein + 2 Hydrogen sulfide + 4 Fe2+ + 2 L-Methionine + 2 5'-Deoxyadenosine + 2 Oxidized [2Fe-2S] ferredoxin (R12423, EC 2.8.1.8). Catalysed by lipoyl synthase: APA12_12140.
(3) From the substrate of step 1: Octanoyl-[acp] <=> [Glycine cleavage system H]-N6-octanoyl-L-lysine. Octanoyl-[acp] + Glycine cleavage system H <=> [Glycine cleavage system H]-N6-octanoyl-L-lysine + Acyl-carrier protein (R12428, EC 2.3.1.181). Catalysed by lipoyl(octanoyl) transferase: APA12_11150.
